Achromobacter xylosoxidans GCA_001275865.1 (cristalzucsd/Achromobacter_xylosoxidans): Glycolysis / Gluconeogenesis
Organism: Achromobacter xylosoxidans
19 reactions and 24 genes.
The model file names no subsystems; reactions are grouped by the subsystem or pathway that their identifiers have in BiGG, VMH, KEGG or MetaCyc, so a group may be only a fragment of its pathway.

reaction | equation | compartment | EC | gene rule | PMID
Fructose-bisphosphatase | D-Fructose 1,6-bisphosphate + H2O => Phosphate + D-Fructose 6-phosphate | cytoplasm | 3.1.3.11 | G_KOQ41508__46__1 [KOQ41508.1] | -
Glucose-6-phosphate isomerase | D-Glucose 6-phosphate <=> D-Fructose 6-phosphate | cytoplasm | 5.3.1.9 | G_KOQ50030__46__1 [KOQ50030.1] or G_KOQ50960__46__1 [KOQ50960.1] | -
Fructose 6-phosphate aldolase | D-Fructose 6-phosphate <=> Glyceraldehyde 3-phosphate + Dihydroxyacetone | cytoplasm | 4.1.2 | G_KOQ46960__46__1 [KOQ46960.1] | -
Fructose-bisphosphate aldolase | D-Fructose 1,6-bisphosphate <=> Dihydroxyacetone phosphate + Glyceraldehyde 3-phosphate | cytoplasm | 4.1.2.13 | G_KOQ36616__46__1 [KOQ36616.1] | -
Triose-phosphate isomerase | Dihydroxyacetone phosphate <=> Glyceraldehyde 3-phosphate | cytoplasm | 5.3.1.1 | G_KOQ49875__46__1 [KOQ49875.1] | -
Glyceraldehyde-3-phosphate dehydrogenase | NAD+ + Glyceraldehyde 3-phosphate + Phosphate <=> 3-Phospho-D-glyceroyl phosphate + H+ + NADH | cytoplasm | 1.2.1.12, 1.2.1.59 | G_KOQ38996__46__1 [KOQ38996.1] | -
Phosphoglycerate kinase | 3-Phospho-D-glycerate + ATP <=> 3-Phospho-D-glyceroyl phosphate + ADP | cytoplasm | 2.7.2.3 | G_KOQ38995__46__1 [KOQ38995.1] | -
Glucose-1-phosphate adenylyltransferase | H+ + ATP + D-Glucose 1-phosphate => ADPglucose + Diphosphate | cytoplasm | 2.7.7.27 | - | -
Glycogen synthase (ADPGlc) | ADPglucose => H+ + ADP + Glycogen | cytoplasm | 2.4.1.21 | G_KOQ51562__46__1 [KOQ51562.1] | -
1,4-alpha-glucan branching enzyme (glycogen -> bglycogen) | Glycogen => Branching glycogen | cytoplasm | 2.4.1.18 | G_KOQ51581__46__1 [KOQ51581.1] | -
Glycogen debranching enzyme (bglycogen -> glycogen) | Branching glycogen => Glycogen | cytoplasm | 2.4.1.18 | G_KOQ51581__46__1 [KOQ51581.1] | -
Glucose-1-phosphatase | D-Glucose 1-phosphate + H2O => Phosphate + D-Glucose | cytoplasm | 3.1.3.10 | - | -
Enolase | D-Glycerate 2-phosphate <=> Phosphoenolpyruvate + H2O | cytoplasm | 4.2.1.11 | G_KOQ40495__46__1 [KOQ40495.1] or G_KOQ47775__46__1 [KOQ47775.1] | -
Pyruvate kinase | Phosphoenolpyruvate + H+ + ADP => ATP + Pyruvate | cytoplasm | 2.7.1.40 | G_KOQ47274__46__1 [KOQ47274.1] | -
Phosphoenolpyruvate synthase | ATP + H2O + Pyruvate => Phosphoenolpyruvate + 2 H+ + Phosphate + AMP | cytoplasm | 2.7.9.2 | G_KOQ50698__46__1 [KOQ50698.1] or G_KOQ44073__46__1 [KOQ44073.1] or G_KOQ41248__46__1 [KOQ41248.1] | -
Pyruvate dehydrogenase | NAD+ + Pyruvate + CoA => Acetyl-CoA + NADH + CO2 | cytoplasm | 1.8.1.4, 1.2.1.51, 1.2.4.1, 2.3.1.12 | (G_KOQ51305__46__1 [KOQ51305.1] or G_KOQ46809__46__1 [KOQ46809.1] or G_KOQ46809__46__1 [KOQ46809.1] or G_KOQ40478__46__1 [KOQ40478.1] or G_KOQ40478__46__1 [KOQ40478.1]) and G_KOQ40477__46__1 [KOQ40477.1] and G_KOQ40476__46__1 [KOQ40476.1] and G_KOQ44132__46__1 [KOQ44132.1] | -
Glucose-1-phosphatase | H2O + D-Glucose 1-phosphate => D-Glucose + Phosphate | periplasm | 3.1.3.10 | - | -
Phosphoglycerate mutase | D-Glycerate 2-phosphate <=> 3-Phospho-D-glycerate | cytoplasm | 5.4.2.1, 5.4.2.11, 5.4.2.12 | G_KOQ40006__46__1 [KOQ40006.1] | -
Glucose-6-phosphate phosphatase | H2O + D-Glucose 6-phosphate => Phosphate + D-Glucose | cytoplasm | 3.1.3.9, 3.1.3.58 | G_KOQ49281__46__1 [KOQ49281.1] | -